Porphyrin and chlorophyll metabolism in an organism or community that the file does not name
Subsystem of bin78.mdl (vicru93/Community-scale-metabolic-modelling-in-AD), a genome-scale metabolic model of an organism or community that the file does not name. It holds 18 reactions and 4 genes.
The model file names no subsystems; reactions are grouped by the subsystem or pathway that their identifiers have in BiGG, VMH, KEGG or MetaCyc, so a group may be only a fragment of its pathway.

1. ATP:cob(I)yrinic acid-a,c-diamide Cobeta-adenosyltransferase, EC 2.5.1.17
   ATP + H+ + Cob(I)yrinate diamide => Triphosphate + Adenosyl cobyrinate diamide  (cytosol)
   Genes: bin78.fa_assembly.RAST.CDS.1391_mRNA and bin78.fa_assembly.RAST.CDS.1391

2. [c0], EC 2.5.1.17
   2 ATP + Reduced-Flavoproteins + 2 Cbi(II) <=> 3 H+ + 2 Triphosphate + 2 Adenosyl cobinamide + Oxidized-Flavoproteins  (cytosol)
   Genes: bin78.fa_assembly.RAST.CDS.1391_mRNA and bin78.fa_assembly.RAST.CDS.1391

3. ATP:cob(I)alamin Co-beta-adenosyltransferase, EC 2.5.1.17
   ATP + Cbl <=> Calomide + Triphosphate  (cytosol)
   Genes: bin78.fa_assembly.RAST.CDS.1391_mRNA and bin78.fa_assembly.RAST.CDS.1391

4. Adenosyl cobinamide kinase, EC 2.7.1.156
   ATP + Adenosyl cobinamide => Adenosyl cobinamide phosphate + ADP + H+  (cytosol)

5. Adenosyl cobinamide phosphate guanyltransferase, EC 2.7.7.62
   GTP + Adenosyl cobinamide phosphate => Adenosylcobinamide-GDP + PPi + H+  (cytosol)

6. Adenosylcobalamin 5'-phosphate synthase, EC 2.7.8.26
   alpha-Ribazole + Adenosylcobinamide-GDP => H+ + GMP + Calomide  (cytosol)

7. ATP:cobinamide Cobeta-adenosyltransferase, EC 2.5.1.17
   ATP + H+ + Cobinamide => Triphosphate + Adenosyl cobinamide  (cytosol)
   Genes: bin78.fa_assembly.RAST.CDS.1391_mRNA and bin78.fa_assembly.RAST.CDS.1391

8. 5-aminolevulinate hydro-lyase (adding 5-aminolevulinate and cyclizing; porphobilinogen-forming), EC 4.2.1.24
   2 5-Aminolevulinate => 2 H2O + H+ + Porphobilinogen  (cytosol)

9. porphobilinogen:(4-[2-carboxyethyl]-3-[carboxymethyl]pyrrol-2-yl)methyltransferase (hydrolysing), EC 4.3.1.8, 2.5.1.61
   4 Porphobilinogen + H2O => 4 NH3 + Hydroxymethylbilane  (cytosol)

10. Hydroxymethylbilane hydro-lyase(cyclizing), EC 4.2.1.75
   Hydroxymethylbilane <=> H2O + UroporphyrinogenIII  (cytosol)
   Genes: bin78.fa_assembly.RAST.CDS.899 and bin78.fa_assembly.RAST.CDS.899_mRNA

11. S-Adenosyl-L-methionine:uroporphyrin-III C-methyltransferase, EC 2.1.1.107
   2 S-Adenosyl-L-methionine + UroporphyrinogenIII => 2 S-Adenosyl-homocysteine + H+ + Precorrin 2  (cytosol)

12. S-Adenosyl-L-methionine:uroporphyrin-III C-methyltransferase, EC 1.3.1.76
   Precorrin 2 + NAD => Sirohydrochlorin + NADH + 2 H+  (cytosol)

13. S-Adenosyl-L-methionine:uroporphyrin-III C-methyltransferase, EC 4.99.1.4
   Sirohydrochlorin + Fe2+ => 2 H+ + Siroheme  (cytosol)

14. Uroporphyrinogen-III carboxy-lyase, EC 4.1.1.37
   4 H+ + UroporphyrinogenIII => 4 CO2 + CoproporphyrinogenIII  (cytosol)

15. coproporphyrinogen-III:S-adenosyl-L-methionine oxidoreductase(decarboxylating), EC 1.3.98.3, 1.3.99.22
   CoproporphyrinogenIII + 2 S-Adenosyl-L-methionine => 2 CO2 + 2 L-Methionine + ProtoporphyrinogenIX + 2 5'-Deoxyadenosine  (cytosol)

16. Nicotinate-nucleotide:dimethylbenzimidazole phospho-D-ribosyltransferase, EC 2.4.2.21
   Nicotinate ribonucleotide + Dimethylbenzimidazole => H+ + Niacin + alpha-Ribazole 5'-phosphate  (cytosol)

17. alpha-ribazole 5-phosphate phosphatase, EC 3.1.3.73
   alpha-Ribazole 5'-phosphate + H2O => alpha-Ribazole + Phosphate  (cytosol)

18. protoheme ferro-lyase (protoporphyrin-forming), EC 4.99.1.1
   Protoporphyrin + Fe2+ => Heme + 2 H+  (cytosol)

Genes: bin78.fa_assembly.RAST.CDS.899, bin78.fa_assembly.RAST.CDS.899_mRNA, bin78.fa_assembly.RAST.CDS.1391_mRNA, bin78.fa_assembly.RAST.CDS.1391